RA7 (SystemsBioinformatics/pub-data): ethylene biosynthesis V (engineered)
Organism: Pseudomonas putida KT2440
7 reactions and 8 genes.

1. 2,3-bisphosphoglycerate-independent phosphoglycerate mutase;cofactor-independent phosphoglycerate mutase;2,3-bisphosphoglycerate-dependent phosphoglycerate mutase (3PGAREARR-RXN), EC 5.4.2.12
   2-phospho-D-glycerate ⇌ 3-phospho-D-glycerate  (system)
   Genes: PP_5056

2. enolase;phosphoglycerate enolase;phosphopyruvate hydratase (2PGADEHYDRAT-RXN), EC 4.2.1.11
   2-phospho-D-glycerate ⇌ phosphoenolpyruvate + H2O  (system)
   Genes: PP_1612

3. phosphoenolpyruvate carboxylase (PEPCARBOX-RXN), EC 4.1.1.31
   hydrogencarbonate + phosphoenolpyruvate → oxaloacetate + phosphate  (system)
   Genes: PP_1505

4. citrate synthase; (CITSYN-RXN), EC 2.3.3.16, 2.3.3.1
   acetyl-CoA + oxaloacetate + H2O → citrate + coenzyme A + H+  (system)
   Genes: PP_4194

5. aconitase;citrate hydro-lyase (cis-aconitate-forming);aconitate hydratase;citrate dehydratase;Cytoplasmic aconitate hydratase (ACONITATEDEHYDR-RXN)
   citrate ⇌ cis-aconitate + H2O  (system)
   Genes: PP_2112 or PP_2336 or PP_2339

6. aconitate hydratase;D-threo-isocitrate hydro-lyase (cis-aconitate-forming);aconitase (ACONITATEHYDR-RXN)
   cis-aconitate + H2O ⇌ D-threo-isocitrate  (system)
   Genes: PP_2112 or PP_2336 or PP_2339

7. isocitrate dehydrogenase;NADP-dependent isocitrate dehydrogenase;NADP+-dependent isocitrate dehydrogenase (ISOCITDEH-RXN), EC 1.1.1.42
   NADP+ + D-threo-isocitrate ⇌ 2-oxoglutarate + CO2 + NADPH  (system)
   Genes: PP_4012